A KEGG organism pathway
Organism: Marinomonas sp. THO17 (Prokaryotes > Bacteria > other Gammaproteobacteria > Marinomonas)
Derived from the reference map by orthology, which does not show that the pathway is active here.
Only part of this genome's gene assignments is listed here.

Reaction sequence 1 (genes listed for only part of it):
1. Palmitoyl-CoA => trans-Hexadec-2-enoyl-CoA. Reaction R01279.
2. trans-Hexadec-2-enoyl-CoA <=> (S)-3-Hydroxyhexadecanoyl-CoA. (S)-3-Hydroxyhexadecanoyl-CoA <=> trans-Hexadec-2-enoyl-CoA + H2O (R04738, EC 4.2.1.17). Catalysed by 3-hydroxyacyl-CoA dehydrogenase / enoyl-CoA hydratase / 3-hydroxybutyryl-CoA epimerase / enoyl-CoA isomerase: fadB (THO17_35640).
3. (S)-3-Hydroxyhexadecanoyl-CoA <=> 3-Oxopalmitoyl-CoA. (S)-3-Hydroxyhexadecanoyl-CoA + NAD+ <=> 3-Oxopalmitoyl-CoA + NADH + H+ (R04737, EC 1.1.1.35). Catalysed by 3-hydroxyacyl-CoA dehydrogenase / enoyl-CoA hydratase / 3-hydroxybutyryl-CoA epimerase / enoyl-CoA isomerase: fadB.
4. 3-Oxopalmitoyl-CoA <=> Tetradecanoyl-CoA + Acetyl-CoA. Tetradecanoyl-CoA + Acetyl-CoA <=> CoA + 3-Oxopalmitoyl-CoA (R03991, EC 2.3.1.16). Catalysed by acetyl-CoA acyltransferase: fadA (THO17_35650).
5. Tetradecanoyl-CoA => trans-Tetradec-2-enoyl-CoA. Reaction R03990.
6. trans-Tetradec-2-enoyl-CoA <=> (S)-3-Hydroxytetradecanoyl-CoA. (S)-3-Hydroxytetradecanoyl-CoA <=> trans-Tetradec-2-enoyl-CoA + H2O (R04740, EC 4.2.1.17). Catalysed by 3-hydroxyacyl-CoA dehydrogenase / enoyl-CoA hydratase / 3-hydroxybutyryl-CoA epimerase / enoyl-CoA isomerase: fadB.
7. (S)-3-Hydroxytetradecanoyl-CoA <=> 3-Oxotetradecanoyl-CoA. (S)-3-Hydroxytetradecanoyl-CoA + NAD+ <=> 3-Oxotetradecanoyl-CoA + NADH (R04739, EC 1.1.1.35). Catalysed by 3-hydroxyacyl-CoA dehydrogenase / enoyl-CoA hydratase / 3-hydroxybutyryl-CoA epimerase / enoyl-CoA isomerase: fadB.
8. 3-Oxotetradecanoyl-CoA <=> Lauroyl-CoA + Acetyl-CoA. Lauroyl-CoA + Acetyl-CoA <=> CoA + 3-Oxotetradecanoyl-CoA (R03858, EC 2.3.1.16). Catalysed by acetyl-CoA acyltransferase: fadA.
9. Lauroyl-CoA => 2-trans-Dodecenoyl-CoA. Reaction R03857.
10. 2-trans-Dodecenoyl-CoA <=> (S)-3-Hydroxydodecanoyl-CoA. (S)-3-Hydroxydodecanoyl-CoA <=> 2-trans-Dodecenoyl-CoA + H2O (R04170, EC 4.2.1.17). Catalysed by 3-hydroxyacyl-CoA dehydrogenase / enoyl-CoA hydratase / 3-hydroxybutyryl-CoA epimerase / enoyl-CoA isomerase: fadB.
11. (S)-3-Hydroxydodecanoyl-CoA <=> 3-Oxododecanoyl-CoA. (S)-3-Hydroxydodecanoyl-CoA + NAD+ <=> 3-Oxododecanoyl-CoA + NADH + H+ (R04741, EC 1.1.1.35). Catalysed by 3-hydroxyacyl-CoA dehydrogenase / enoyl-CoA hydratase / 3-hydroxybutyryl-CoA epimerase / enoyl-CoA isomerase: fadB.
12. 3-Oxododecanoyl-CoA <=> Decanoyl-CoA + Acetyl-CoA. Decanoyl-CoA + Acetyl-CoA <=> CoA + 3-Oxododecanoyl-CoA (R04742, EC 2.3.1.16). Catalysed by acetyl-CoA acyltransferase: fadA.
13. Decanoyl-CoA => trans-Dec-2-enoyl-CoA. Reaction R04754.
14. trans-Dec-2-enoyl-CoA <=> (S)-Hydroxydecanoyl-CoA. (S)-Hydroxydecanoyl-CoA <=> trans-Dec-2-enoyl-CoA + H2O (R04744, EC 4.2.1.17). Catalysed by 3-hydroxyacyl-CoA dehydrogenase / enoyl-CoA hydratase / 3-hydroxybutyryl-CoA epimerase / enoyl-CoA isomerase: fadB.
15. (S)-Hydroxydecanoyl-CoA <=> 3-Oxodecanoyl-CoA. Reaction R04743.
16. 3-Oxodecanoyl-CoA <=> Octanoyl-CoA + Acetyl-CoA. Octanoyl-CoA + Acetyl-CoA <=> CoA + 3-Oxodecanoyl-CoA (R03778, EC 2.3.1.16). Catalysed by acetyl-CoA acyltransferase: fadA.
17. Octanoyl-CoA => trans-Oct-2-enoyl-CoA. Reaction R03777.
18. trans-Oct-2-enoyl-CoA <=> (S)-3-Hydroxyoctanoyl-CoA. (S)-3-Hydroxyoctanoyl-CoA <=> trans-Oct-2-enoyl-CoA + H2O (R04746, EC 4.2.1.17). Catalysed by 3-hydroxyacyl-CoA dehydrogenase / enoyl-CoA hydratase / 3-hydroxybutyryl-CoA epimerase / enoyl-CoA isomerase: fadB.
19. (S)-3-Hydroxyoctanoyl-CoA <=> 3-Oxooctanoyl-CoA. (S)-3-Hydroxyoctanoyl-CoA + NAD+ <=> 3-Oxooctanoyl-CoA + NADH + H+ (R04745, EC 1.1.1.35). Catalysed by 3-hydroxyacyl-CoA dehydrogenase / enoyl-CoA hydratase / 3-hydroxybutyryl-CoA epimerase / enoyl-CoA isomerase: fadB.
20. 3-Oxooctanoyl-CoA <=> Hexanoyl-CoA + Acetyl-CoA. Hexanoyl-CoA + Acetyl-CoA <=> CoA + 3-Oxooctanoyl-CoA (R04747, EC 2.3.1.16). Catalysed by acetyl-CoA acyltransferase: fadA.
21. Hexanoyl-CoA => trans-Hex-2-enoyl-CoA. Reaction R04751.
22. trans-Hex-2-enoyl-CoA <=> (S)-Hydroxyhexanoyl-CoA. (S)-Hydroxyhexanoyl-CoA <=> trans-Hex-2-enoyl-CoA + H2O (R04749, EC 4.2.1.17). Catalysed by 3-hydroxyacyl-CoA dehydrogenase / enoyl-CoA hydratase / 3-hydroxybutyryl-CoA epimerase / enoyl-CoA isomerase: fadB.
23. (S)-Hydroxyhexanoyl-CoA <=> 3-Oxohexanoyl-CoA. (S)-Hydroxyhexanoyl-CoA + NAD+ <=> 3-Oxohexanoyl-CoA + NADH + H+ (R04748, EC 1.1.1.35). Catalysed by 3-hydroxyacyl-CoA dehydrogenase / enoyl-CoA hydratase / 3-hydroxybutyryl-CoA epimerase / enoyl-CoA isomerase: fadB.
24. 3-Oxohexanoyl-CoA <=> Butanoyl-CoA + Acetyl-CoA. Acetyl-CoA + Butanoyl-CoA <=> CoA + 3-Oxohexanoyl-CoA (R01177, EC 2.3.1.16). Catalysed by acetyl-CoA acyltransferase: fadA.
25. Butanoyl-CoA => Crotonoyl-CoA. Reaction R01175.
26. Crotonoyl-CoA <=> (S)-3-Hydroxybutanoyl-CoA. (S)-3-Hydroxybutanoyl-CoA <=> Crotonoyl-CoA + H2O (R03026, EC 4.2.1.17). Catalysed by 3-hydroxyacyl-CoA dehydrogenase / enoyl-CoA hydratase / 3-hydroxybutyryl-CoA epimerase / enoyl-CoA isomerase: fadB.
27. (S)-3-Hydroxybutanoyl-CoA <=> Acetoacetyl-CoA. (S)-3-Hydroxybutanoyl-CoA + NAD+ <=> Acetoacetyl-CoA + NADH + H+ (R01975, EC 1.1.1.35). Catalysed by 3-hydroxyacyl-CoA dehydrogenase / enoyl-CoA hydratase / 3-hydroxybutyryl-CoA epimerase / enoyl-CoA isomerase: fadB.
28. Acetoacetyl-CoA <=> Acetyl-CoA. 2 Acetyl-CoA <=> CoA + Acetoacetyl-CoA (R00238, EC 2.3.1.16). Catalysed by acetyl-CoA acyltransferase: fadA.

Further reactions:
* Hexadecanoic acid <=> Palmitoyl-CoA. ATP + Hexadecanoic acid + CoA <=> AMP + Palmitoyl-CoA + Diphosphate (R01280, EC 6.2.1.3). Catalysed by long-chain-fatty-acid---CoA ligase: fadD1 (THO17_35590).
* (S)-3-Hydroxybutanoyl-CoA <=> (R)-3-Hydroxybutanoyl-CoA (R03276, EC 5.1.2.3). Catalysed by 3-hydroxyacyl-CoA dehydrogenase / enoyl-CoA hydratase / 3-hydroxybutyryl-CoA epimerase / enoyl-CoA isomerase: fadB.
* cis,cis-3,6-Dodecadienoyl-CoA <=> trans,cis-Lauro-2,6-dienoyl-CoA (R04756, EC 5.3.3.8). Catalysed by 3-hydroxyacyl-CoA dehydrogenase / enoyl-CoA hydratase / 3-hydroxybutyryl-CoA epimerase / enoyl-CoA isomerase: fadB.
* Primary alcohol <=> Aldehyde. Primary alcohol + NAD+ <=> Aldehyde + NADH + H+ (R00623, EC 1.1.1.1). Catalysed by alcohol dehydrogenase: THO17_21270; alcohol dehydrogenase, propanol-preferring: adhP (THO17_04620).

Name of this pathway: Fatty acid degradation - Marinomonas sp. THO17
KEGG pathway math00071
Class: Metabolism > Lipid metabolism

Modules complete in this genome:
* beta-Oxidation, acyl-CoA synthesis (M00086)
